One subsystem of Lactobacillus salivarius strain BCRC 14759 (Tjmoutinho/Lactobacillus), a genome-scale metabolic model of Ligilactobacillus salivarius: 14 reactions and 11 genes.
The model file names no subsystems; reactions are grouped by the subsystem or pathway that their identifiers have in BiGG, VMH, KEGG or MetaCyc, so a group may be only a fragment of its pathway.

reaction | equation | compartment | EC | gene rule | PMID
ATP:L-glutamate 5-phosphotransferase | ATP + L-Glutamate ⇌ ADP + L-Glutamyl 5-phosphate | cytosol | 2.7.2.11 | 1624__SBML_DOTqSBML_DOT__peg_._565 | -
L-glutamate-5-semialdehyde:NADP+ 5-oxidoreductase (phosphorylating) | NADPH + H+ + L-Glutamyl 5-phosphate → NADP + Phosphate + L-Glutamate5-semialdehyde | cytosol | 1.2.1.41 | 1624__SBML_DOTqSBML_DOT__peg_._564 | -
L-glutamate 5-semialdehyde dehydratase (spontaneous) | L-Glutamate5-semialdehyde → H2O + H+ + 1-Pyrroline-5-carboxylate | cytosol | - | - | -
L-Proline:NADP+ 5-oxidoreductase | NADP + L-Proline ⇌ NADPH + 2 H+ + 1-Pyrroline-5-carboxylate | cytosol | 1.5.1.2 | 1624__SBML_DOTqSBML_DOT__peg_._219 | -
L-Proline:NAD+ 5-oxidoreductase | NAD + L-Proline ⇌ NADH + 2 H+ + 1-Pyrroline-5-carboxylate | cytosol | 1.5.1.2 | 1624__SBML_DOTqSBML_DOT__peg_._219 | -
L-Ornithine:2-oxo-acid aminotransferase | L-Glutamate + L-Glutamate5-semialdehyde → 2-Oxoglutarate + Ornithine | cytosol | 2.6.1.13 | - | -
L-ornithine carboxy-lyase (putrescine-forming) | Ornithine + H+ → CO2 + Putrescine | cytosol | 4.1.1.17 | 1624__SBML_DOTqSBML_DOT__peg_._832 or 1624__SBML_DOTqSBML_DOT__peg_._1559 | -
L-ornithine ammonia-lyase (cyclizing; L-proline-forming) | Ornithine → NH3 + L-Proline | cytosol | 4.3.1.12 | 1624__SBML_DOTqSBML_DOT__peg_._228 | -
L-Arginine:4-aminobutanoate amidinotransferase | L-Arginine + GABA ⇌ Ornithine + 4-Guanidinobutanoate | cytosol | 2.1.4.1 | 1624__SBML_DOTqSBML_DOT__peg_._1804 or 1624__SBML_DOTqSBML_DOT__peg_._1856 | -
gamma-glutamyl-gamma aminobutyric acid dehydrogenase | H2O + NADP + gamma-glutamyl-gamma-butyraldehyde → NADPH + 2 H+ + gamma-Glutamyl-GABA | cytosol | 1.2.1.- | 1624__SBML_DOTqSBML_DOT__peg_._933 | -
4-Guanidinobutanamide amidohydrolase | H2O + 4-Guanidinobutanamide → NH3 + 4-Guanidinobutanoate | cytosol | 3.5.1.4 | 1624__SBML_DOTqSBML_DOT__peg_._1837 | -
carbamoyl-phosphate:N2-acetyl-L-ornithine carbamoyltransferase | Carbamoylphosphate + N-Acetylornithine → Phosphate + H+ + N-Acetyl-L-citrulline | cytosol | 2.1.3.9 | 1624__SBML_DOTqSBML_DOT__peg_._1855 | -
4-aminobutanal:NAD+ 1-oxidoreductase | H2O + NAD + 4-Aminobutanal → NADH + 2 H+ + GABA | cytosol | 1.2.1.-, 1.2.1.19, 1.2.1.3 | 1624__SBML_DOTqSBML_DOT__peg_._933 | -
rxn05126 | H2O + NAD + gamma-glutamyl-gamma-butyraldehyde → NADH + 2 H+ + gamma-Glutamyl-GABA | cytosol | 1.2.1.- | 1624__SBML_DOTqSBML_DOT__peg_._933 | -

Genes: 1624__SBML_DOTqSBML_DOT__peg_._565, 1624__SBML_DOTqSBML_DOT__peg_._832, 1624__SBML_DOTqSBML_DOT__peg_._1559, 1624__SBML_DOTqSBML_DOT__peg_._933, 1624__SBML_DOTqSBML_DOT__peg_._228, 1624__SBML_DOTqSBML_DOT__peg_._1837, 1624__SBML_DOTqSBML_DOT__peg_._219, 1624__SBML_DOTqSBML_DOT__peg_._1855, 1624__SBML_DOTqSBML_DOT__peg_._1804, 1624__SBML_DOTqSBML_DOT__peg_._1856, 1624__SBML_DOTqSBML_DOT__peg_._564

Subsystem: Arginine and proline metabolism